One subsystem of output_orthofinder_from_HS (PaulineGHG/aucomana), a genome-scale metabolic model of an organism or community that the file does not name: 3 reactions and 6 genes.

1. enoyl-CoA hydratase
   (2E)-dec-2-enoyl-CoA + H2O => (S)-3-hydroxydecanoyl-CoA  (cytosol)
   Genes: (ECIAI1_1394) or (ECIAI1_4039) or (ECIAI1_2418)

2. fatty oxidation complex, alpha subunit FadJ
   (S)-3-hydroxydecanoyl-CoA + NAD+ => 3-oxodecanoyl-CoA + NADH + H+  (cytosol)
   Genes: (ECIAI1_4039) or (ECIAI1_2418)

3. acetyl-CoA C-acyltransferase FadA
   3-oxodecanoyl-CoA + CoA => octanoyl-CoA + acetyl-CoA  (cytosol)
   Genes: (ECIAI1_4038) or (ECIAI1_1397) or (ECIAI1_2419)

Subsystem: fatty acid salvage